Pathway: Metabolic pathways - Stenotrophomonas acidaminiphila (part 6 of 8)
KEGG pathway sacz01100
Organism: Stenotrophomonas acidaminiphila (Prokaryotes > Bacteria > other Gammaproteobacteria > Stenotrophomonas)
Genes are placed on KEGG's reference pathway by orthology. The organism may not use every step.

Further reactions:
* 8-Amino-7-(carboxyamino)nonanoate <=> Dethiobiotin. 8-Amino-7-(carboxyamino)nonanoate + ATP <=> Dethiobiotin + ADP + Orthophosphate (R12934, EC 6.3.3.3). Catalysed by dethiobiotin synthetase: bioD.
* L-Histidine <=> Hercynine. L-Histidine + 3 S-Adenosyl-L-methionine + H+ <=> Hercynine + 3 S-Adenosyl-L-homocysteine (R01169, EC 2.1.1.44). Catalysed by L-histidine Nalpha-methyltransferase: egtD (AOT14_00430).
* S-Adenosyl-L-homocysteine <=> L-Homocysteine. S-Adenosyl-L-homocysteine + H2O <=> Adenosine + L-Homocysteine (R00192, EC 3.13.2.1). Catalysed by adenosylhomocysteinase: sahH (AOT14_29810).
* 1D-myo-Inositol 3-phosphate <=> myo-Inositol. 1D-myo-Inositol 3-phosphate + H2O <=> myo-Inositol + Orthophosphate (R01187, EC 3.1.3.25). Catalysed by myo-inositol-1(or 4)-monophosphatase: suhB (AOT14_15750).
* L-Arginine <=> Agmatine. L-Arginine <=> Agmatine + CO2 (R00566, EC 4.1.1.19). Catalysed by arginine decarboxylase: speA (AOT14_05570).
* gamma-L-Glutamylputrescine <=> gamma-Glutamyl-gamma-aminobutyraldehyde. gamma-L-Glutamylputrescine + H2O + Oxygen <=> gamma-Glutamyl-gamma-aminobutyraldehyde + Ammonia + Hydrogen peroxide (R07415, EC 1.4.3.-). Catalysed by gamma-glutamylputrescine oxidase: AOT14_13760.
* (S)-Malate <=> Pyruvate + CO2. (S)-Malate + NADP+ <=> Pyruvate + CO2 + NADPH + H+ (R00216, EC 1.1.1.40). Catalysed by malate dehydrogenase (oxaloacetate-decarboxylating)(NADP+): maeB_2 (AOT14_07790).
* UDP-alpha-D-galactose <=> UDP-glucose. UDP-glucose <=> UDP-alpha-D-galactose (R00291, EC 5.1.3.2). Catalysed by UDP-glucose 4-epimerase: galE (AOT14_27480).
* sn-Glycerol 3-phosphate <=> 1-Acyl-sn-glycerol 3-phosphate. sn-Glycerol 3-phosphate + Acyl-CoA <=> 1-Acyl-sn-glycerol 3-phosphate + CoA (R00851, EC 2.3.1.15). Catalysed by glycerol-3-phosphate O-acyltransferase: plsB (AOT14_36870).
* (S)-1-Pyrroline-5-carboxylate <=> L-Proline. L-Proline + NAD+ <=> (S)-1-Pyrroline-5-carboxylate + NADH + H+ (R01248, EC 1.5.1.2). Catalysed by pyrroline-5-carboxylate reductase: AOT14_10440.
* 3-(Methylthio)propanoyl-CoA <=> 3-(Methylthio)acryloyl-CoA. 3-(Methylthio)propanoyl-CoA + Acceptor <=> 3-(Methylthio)acryloyl-CoA + Reduced acceptor (R11130, EC 1.3.99.41). Catalysed by 3-(methylsulfanyl)propanoyl-CoA dehydrogenase: AOT14_15460.
* dTDP-4-oxo-6-deoxy-D-glucose <=> dTDP-4-amino-4,6-dideoxy-D-galactose. dTDP-4-amino-4,6-dideoxy-D-galactose + 2-Oxoglutarate <=> dTDP-4-oxo-6-deoxy-D-glucose + L-Glutamate (R04438, EC 2.6.1.59). Catalysed by dTDP-4-amino-4,6-dideoxygalactose transaminase: vioA_1 (AOT14_06260).
* Prephenate <=> 3-(4-Hydroxyphenyl)pyruvate. Prephenate + NAD+ <=> 3-(4-Hydroxyphenyl)pyruvate + CO2 + NADH + H+ (R01728, EC 1.3.1.12). Catalysed by prephenate dehydrogenase: AOT14_23380.
* Succinate semialdehyde <=> Succinate. Succinate semialdehyde + NAD+ + H2O <=> Succinate + NADH + H+ (R00713, EC 1.2.1.16). Catalysed by succinate-semialdehyde dehydrogenase / glutarate-semialdehyde dehydrogenase: AOT14_13820.
* Succinate semialdehyde <=> Succinate. Succinate semialdehyde + NADP+ + H2O <=> Succinate + NADPH + H+ (R00714, EC 1.2.1.16, 1.2.1.79). Catalysed by succinate-semialdehyde dehydrogenase / glutarate-semialdehyde dehydrogenase: AOT14_13820.
* Prephenate <=> L-Arogenate. Oxaloacetate + L-Arogenate <=> L-Aspartate + Prephenate (R01731, EC 2.6.1.57). Catalysed by aromatic-amino-acid transaminase: aspC.
* L-Ornithine <=> D-Ornithine (R00672, EC 5.1.1.10). Catalysed by amino-acid racemase: argR.
* L-Arogenate <=> L-Phenylalanine. L-Arogenate <=> L-Phenylalanine + H2O + CO2 (R00691, EC 4.2.1.51). Catalysed by chorismate mutase / prephenate dehydratase: pheA.
* UDP-glucuronate <=> UDP-D-xylose. UDP-glucuronate <=> UDP-D-xylose + CO2 (R01384, EC 4.1.1.35). Catalysed by UDP-glucuronate decarboxylase: AOT14_01610.
* N-Acetyl-D-glucosamine <=> N-Acetyl-D-glucosamine 6-phosphate. ATP + N-Acetyl-D-glucosamine <=> ADP + N-Acetyl-D-glucosamine 6-phosphate (R01201, EC 2.7.1.59). Catalysed by N-acetylglucosamine kinase: AOT14_12520.
* O-Acetyl-L-serine + Hydrogen sulfide <=> L-Cysteine. O-Acetyl-L-serine + Hydrogen sulfide <=> L-Cysteine + Acetate (R00897, EC 2.5.1.47). Catalysed by cysteine synthase: AOT14_03440, cysK (AOT14_27940).
* Nitrate <=> Nitrite. Nitrate + Hydroquinone <=> Nitrite + Quinone + H2O (R09497, EC 1.7.5.1). Catalysed by nitrate reductase / nitrite oxidoreductase, alpha subunit: narG; nitrate reductase / nitrite oxidoreductase, beta subunit: narH; nitrate reductase gamma subunit: narI.
* D-Glucose 1-phosphate <=> D-Glucose 6-phosphate (R08639, EC 5.4.2.2). Catalysed by phosphomannomutase / phosphoglucomutase: algC, manB.
* Ubiquinone + NADH + H+ => Ubiquinol + NAD+. Ubiquinone + NADH + H+ + 4 H+ <=> Ubiquinol + NAD+ + 4 H+ (R11945, EC 7.1.1.2). Catalysed by NADH-quinone oxidoreductase subunit A: nuoA (AOT14_15050); NADH-quinone oxidoreductase subunit B: nuoB (AOT14_15060); NADH-quinone oxidoreductase subunit C: nuoC (AOT14_15070); NADH-quinone oxidoreductase subunit D: nuoD (AOT14_15080); NADH-quinone oxidoreductase subunit E: nuoE (AOT14_15090); NADH-quinone oxidoreductase subunit F: nuoF (AOT14_15100); NADH-quinone oxidoreductase subunit G: nuoG (AOT14_15110); NADH-quinone oxidoreductase subunit H: nuoH (AOT14_15120); NADH-quinone oxidoreductase subunit I: nuoI (AOT14_15130); NADH-quinone oxidoreductase subunit J: nuoJ (AOT14_15140); NADH-quinone oxidoreductase subunit K: nuoK (AOT14_15150); NADH-quinone oxidoreductase subunit L: nuoL (AOT14_15160); NADH-quinone oxidoreductase subunit M: nuoM (AOT14_15170); NADH-quinone oxidoreductase subunit N: nuoN (AOT14_15180).
* D-Ribose 5-phosphate <=> 5-Phospho-alpha-D-ribose 1-diphosphate. ATP + D-Ribose 5-phosphate <=> AMP + 5-Phospho-alpha-D-ribose 1-diphosphate (R01049, EC 2.7.6.1). Catalysed by ribose-phosphate pyrophosphokinase: prs_1 (AOT14_08300), prs2 (AOT14_18540), prs_2 (AOT14_32490).
* 2-Oxoadipate <=> Glutaryl-CoA. 2-Oxoadipate + CoA + NAD+ <=> Glutaryl-CoA + CO2 + NADH + H+ (R01933, EC 1.2.1.-). Catalysed by dihydrolipoyl dehydrogenase: lpdA, odhL; 2-oxoglutarate dehydrogenase E2 component (dihydrolipoamide succinyltransferase): sucB.
* Malonyl-[acyl-carrier protein] + Hexadecanoyl-[acp] <=> 3-Oxostearoyl-[acp]. Hexadecanoyl-[acp] + Malonyl-[acyl-carrier protein] <=> 3-Oxostearoyl-[acp] + Acyl-carrier protein + CO2 (R07762, EC 2.3.1.179, 2.3.1.41). Catalysed by 3-oxoacyl-[acyl-carrier-protein] synthase I: fabB, AOT14_35710; 3-oxoacyl-[acyl-carrier-protein] synthase II: fabF.
* 3-Oxostearoyl-[acp] <=> (3R)-3-Hydroxyoctadecanoyl-[acyl-carrier protein]. 3-Oxostearoyl-[acp] + NADPH + H+ <=> (3R)-3-Hydroxyoctadecanoyl-[acyl-carrier protein] + NADP+ (R07763, EC 1.1.1.100). Catalysed by 3-oxoacyl-[acyl-carrier protein] reductase: fabG_1, fabG_2, fabG_4.
* (3R)-3-Hydroxyoctadecanoyl-[acyl-carrier protein] <=> (2E)-Octadecenoyl-[acp]. (3R)-3-Hydroxyoctadecanoyl-[acyl-carrier protein] <=> (2E)-Octadecenoyl-[acp] + H2O (R07764, EC 2.3.1.-, 4.2.1.-). Catalysed by 3-hydroxyacyl-[acyl-carrier-protein] dehydratase: fabZ.
* Retinol <=> Retinal. Retinol + NAD+ <=> Retinal + NADH + H+ (R02124, EC 1.1.1.1). Catalysed by S-(hydroxymethyl)glutathione dehydrogenase / alcohol dehydrogenase: adhC (AOT14_07450); alcohol dehydrogenase, propanol-preferring: AOT14_00200.
* CoA <=> Acyl-carrier protein. CoA + Apo-[acyl-carrier protein] <=> Adenosine 3',5'-bisphosphate + Acyl-carrier protein (R01625, EC 2.7.8.-). Catalysed by 4'-phosphopantetheinyl transferase: hetI (AOT14_36190).
* Pantetheine 4'-phosphate <=> Dephospho-CoA. Dephospho-CoA + H2O <=> Pantetheine 4'-phosphate + AMP (R03036, EC 3.6.1.9). Catalysed by nucleoside triphosphate diphosphatase: mazG (AOT14_26730).
* Acetoacetyl-CoA <=> Acetoacetate. Succinyl-CoA + Acetoacetate <=> Succinate + Acetoacetyl-CoA (R00410, EC 2.8.3.5). Catalysed by 3-oxoacid CoA-transferase subunit A: lpsI (AOT14_06430); 3-oxoacid CoA-transferase subunit B: lpsJ (AOT14_06440).
* (S)-3-Hydroxybutanoyl-CoA <=> (R)-3-Hydroxybutanoyl-CoA (R03276, EC 5.1.2.3). Catalysed by 3-hydroxyacyl-CoA dehydrogenase / enoyl-CoA hydratase / 3-hydroxybutyryl-CoA epimerase: AOT14_12840.
* (R)-3-Hydroxybutanoyl-CoA <=> Poly-beta-hydroxybutyrate. n (R)-3-Hydroxybutanoyl-CoA <=> Poly-beta-hydroxybutyrate + n CoA (R04254, EC 2.3.1.304). Catalysed by poly[(R)-3-hydroxyalkanoate] polymerase subunit PhaC: phaC_1 (AOT14_17520), phbC_1 (AOT14_21230), phbC_2 (AOT14_32460); poly[(R)-3-hydroxyalkanoate] polymerase subunit PhaE: AOT14_17510.
* Poly-beta-hydroxybutyrate <=> (R)-3-((R)-3-Hydroxybutanoyloxy)butanoate. Poly-beta-hydroxybutyrate + H2O <=> Poly[(R)-3-hydroxybutanoate]x + (R)-3-((R)-3-Hydroxybutanoyloxy)butanoate (R05118, EC 3.1.1.75). Catalysed by poly(3-hydroxybutyrate) depolymerase: AOT14_24990.
* (R)-3-((R)-3-Hydroxybutanoyloxy)butanoate <=> (R)-3-Hydroxybutanoate. (R)-3-((R)-3-Hydroxybutanoyloxy)butanoate + H2O <=> 2 (R)-3-Hydroxybutanoate (R00048, EC 3.1.1.22). Catalysed by hydroxybutyrate-dimer hydrolase: phaZ2 (AOT14_27150).
* Crotonoyl-CoA <=> Butanoyl-CoA. Butanoyl-CoA + NAD+ <=> Crotonoyl-CoA + NADH + H+ (R01171, EC 1.3.1.44). Catalysed by enoyl-[acyl-carrier protein] reductase / trans-2-enoyl-CoA reductase (NAD+): AOT14_16980.
* Propanoyl-CoA <=> Propanoyl phosphate. Propanoyl-CoA + Orthophosphate <=> Propanoyl phosphate + CoA (R00921, EC 2.3.1.8). Catalysed by phosphate acetyltransferase: pta, AOT14_32420.
* Propanoyl-CoA <=> 2-Methylacetoacetyl-CoA. Propanoyl-CoA + Acetyl-CoA <=> CoA + 2-Methylacetoacetyl-CoA (R00927, EC 2.3.1.16). Catalysed by acetyl-CoA acyltransferase: AOT14_21760.
* Propanoyl-CoA <=> Enzyme N6-(S-propyldihydrolipoyl)lysine. Propanoyl-CoA + Enzyme N6-(dihydrolipoyl)lysine <=> CoA + Enzyme N6-(S-propyldihydrolipoyl)lysine (R10998, EC 2.3.1.168). Catalysed by 2-oxoisovalerate dehydrogenase E2 component (dihydrolipoyl transacylase): AOT14_32850.
* 2,5-Dichloro-4-oxohex-2-enedioate <=> 2,5-Dichloro-carboxymethylenebut-2-en-4-olide. 2,5-Dichloro-carboxymethylenebut-2-en-4-olide + H2O <=> 2,5-Dichloro-4-oxohex-2-enedioate (R06835, EC 3.1.1.45). Catalysed by carboxymethylenebutenolidase: clcD (AOT14_23790).
* L-Glutamate <=> L-Glutamine. L-Glutamine + H2O <=> L-Glutamate + Ammonia (R00256, EC 6.3.5.5). Catalysed by carbamoyl-phosphate synthase large subunit: carB; carbamoyl-phosphate synthase small subunit: carA.
* 2-Oxoglutaramate <=> 2-Oxoglutarate. 2-Oxoglutaramate + H2O <=> 2-Oxoglutarate + Ammonia (R00269, EC 3.5.1.3). Catalysed by omega-amidase: AOT14_16310.
* 2-Oxoglutarate <=> L-Glutamate. 2 L-Glutamate + NADP+ <=> L-Glutamine + 2-Oxoglutarate + NADPH + H+ (R00114, EC 1.4.1.13). Catalysed by glutamate synthase (NADPH) large chain: gltB; glutamate synthase (NADPH) small chain: gltD.
* L-Glutamate <=> (S)-1-Pyrroline-5-carboxylate. (S)-1-Pyrroline-5-carboxylate + NAD+ + 2 H2O <=> L-Glutamate + NADH + H+ (R00707, EC 1.2.1.88). Catalysed by RHH-type transcriptional regulator, proline utilization regulon repressor / proline dehydrogenase / delta 1-pyrroline-5-carboxylate dehydrogenase: putA.
* 2-Oxoglutarate <=> L-Glutamate. L-Glutamate + NAD+ + H2O <=> 2-Oxoglutarate + Ammonia + NADH + H+ (R00243, EC 1.4.1.2). Catalysed by glutamate dehydrogenase: AOT14_22910.
* Glyoxylate <=> Glycolate. Glycolate + NADP+ <=> Glyoxylate + NADPH + H+ (R00465, EC 1.1.1.79). Catalysed by glyoxylate/hydroxypyruvate/2-ketogluconate reductase: tkrA.
* L-erythro-4-Hydroxyglutamate <=> L-1-Pyrroline-3-hydroxy-5-carboxylate. L-1-Pyrroline-3-hydroxy-5-carboxylate + NAD+ + 2 H2O <=> L-erythro-4-Hydroxyglutamate + NADH + H+ (R04444, EC 1.2.1.88). Catalysed by RHH-type transcriptional regulator, proline utilization regulon repressor / proline dehydrogenase / delta 1-pyrroline-5-carboxylate dehydrogenase: putA.
* L-erythro-4-Hydroxyglutamate <=> L-1-Pyrroline-3-hydroxy-5-carboxylate. L-1-Pyrroline-3-hydroxy-5-carboxylate + NADP+ + 2 H2O <=> L-erythro-4-Hydroxyglutamate + NADPH + H+ (R04445, EC 1.2.1.88). Catalysed by RHH-type transcriptional regulator, proline utilization regulon repressor / proline dehydrogenase / delta 1-pyrroline-5-carboxylate dehydrogenase: putA.
* L-erythro-4-Hydroxyglutamate <=> L-4-Hydroxyglutamate semialdehyde. L-erythro-4-Hydroxyglutamate + NADH + H+ <=> L-4-Hydroxyglutamate semialdehyde + NAD+ + H2O (R05051, EC 1.2.1.88). Catalysed by RHH-type transcriptional regulator, proline utilization regulon repressor / proline dehydrogenase / delta 1-pyrroline-5-carboxylate dehydrogenase: putA.
* Pyridoxine <=> Pyridoxine phosphate. ATP + Pyridoxine <=> ADP + Pyridoxine phosphate (R01909, EC 2.7.1.35). Catalysed by pyridoxine kinase: pdxK (AOT14_23390).
* Glycine <=> L-2-Amino-3-oxobutanoic acid. Acetyl-CoA + Glycine <=> CoA + L-2-Amino-3-oxobutanoic acid (R00371, EC 2.3.1.29). Catalysed by glycine C-acetyltransferase: kbl (AOT14_09080).
* L-Threonine <=> L-2-Amino-3-oxobutanoic acid. L-Threonine + NAD+ <=> L-2-Amino-3-oxobutanoic acid + NADH + H+ (R01465, EC 1.1.1.103). Catalysed by threonine 3-dehydrogenase: tdh (AOT14_09160).
* Pyruvate <=> (S)-Lactate. (S)-Lactate + 2 Ferricytochrome c <=> Pyruvate + 2 Ferrocytochrome c + 2 H+ (R00196, EC 1.1.2.3). Catalysed by L-lactate dehydrogenase (cytochrome): lctD (AOT14_34810).
* Acetate <=> Acetyl adenylate. ATP + Acetate <=> Diphosphate + Acetyl adenylate (R00316, EC 6.2.1.1). Catalysed by acetyl-CoA synthetase: acsA.
* Acetyl adenylate <=> Acetyl-CoA. Acetyl adenylate + CoA <=> AMP + Acetyl-CoA (R00236, EC 6.2.1.1). Catalysed by acetyl-CoA synthetase: acsA.
* Pyruvate <=> Acetyl-CoA. Pyruvate + CoA + NAD+ <=> Acetyl-CoA + CO2 + NADH + H+ (R00209, EC 1.2.1.104). Catalysed by pyruvate dehydrogenase E1 component: aceE (AOT14_30960); dihydrolipoyl dehydrogenase: lpdA, odhL; pyruvate dehydrogenase E2 component (dihydrolipoyllysine-residue acetyltransferase): pdhB (AOT14_03030).
* Pyruvate <=> (R)-Lactate. (R)-Lactate + NAD+ <=> Pyruvate + NADH + H+ (R00704, EC 1.1.1.28). Catalysed by D-lactate dehydrogenase (quinone): dld (AOT14_34800).
* Pyruvate <=> L-Cysteine. L-Cysteine + H2O <=> Hydrogen sulfide + Pyruvate + Ammonia (R00782, EC 4.4.1.1). Catalysed by cystathionine gamma-lyase: cys1_1.
* L-Cystine <=> Thiocysteine. L-Cystine + H2O <=> Pyruvate + Ammonia + Thiocysteine (R02408, EC 4.4.1.1). Catalysed by cystathionine gamma-lyase: cys1_1.
* D-Alanine <=> D-Alanyl-D-alanine. ATP + 2 D-Alanine <=> ADP + Orthophosphate + D-Alanyl-D-alanine (R01150, EC 6.3.2.4). Catalysed by D-alanine-D-alanine ligase: ddl (AOT14_35060).
* Pyruvate <=> Mercaptopyruvate. Mercaptopyruvate + Thioredoxin <=> Hydrogen sulfide + Pyruvate + Thioredoxin disulfide (R03105, EC 2.8.1.2). Catalysed by thiosulfate/3-mercaptopyruvate sulfurtransferase: AOT14_24460.
* L-Cysteine <=> D-Cysteine (R00903, EC 5.1.1.10). Catalysed by amino-acid racemase: argR.
* Pyruvate <=> (R)-Lactate. (R)-Lactate + Quinone <=> Pyruvate + Hydroquinone (R11591, EC 1.1.5.12). Catalysed by D-lactate dehydrogenase (quinone): dld.
* Phosphoenolpyruvate <=> Pyruvate. Nucleoside triphosphate + Pyruvate <=> NDP + Phosphoenolpyruvate (R02320, EC 2.7.1.40). Catalysed by pyruvate kinase: pykA.
* Oxaloacetate <=> L-Aspartate. L-Aspartate + H2O + Oxygen <=> Oxaloacetate + Ammonia + Hydrogen peroxide (R00357, EC 1.4.3.16). Catalysed by L-aspartate oxidase: sdhA_1.
* 2-Oxoglutarate <=> Succinyl-CoA. 2-Oxoglutarate + CoA + NAD+ <=> Succinyl-CoA + CO2 + NADH + H+ (R08549, EC 1.2.1.105). Catalysed by 2-oxoglutarate dehydrogenase E1 component: sucA; dihydrolipoyl dehydrogenase: lpdA, odhL; 2-oxoglutarate dehydrogenase E2 component (dihydrolipoamide succinyltransferase): sucB.
* L-Glutamine <=> D-Glutamine (R00579, EC 5.1.1.10). Catalysed by amino-acid racemase: argR.
* Long-chain acyl-[acyl-carrier protein] <=> 5'-Methylthioadenosine. Acyl-[acyl-carrier protein] + S-Adenosyl-L-methionine <=> Acyl-carrier protein + 5'-Methylthioadenosine + N-Acyl-L-homoserine lactone (R08940, EC 2.3.1.184). Catalysed by acyl homoserine lactone synthase: lasI (AOT14_07820).
* 5'-Methylthioadenosine <=> 5'-S-Methyl-5'-thioinosine. 5'-Methylthioadenosine + H2O <=> 5'-S-Methyl-5'-thioinosine + Ammonia (R09660, EC 3.5.4.31). Catalysed by 5-methylthioadenosine/S-adenosylhomocysteine deaminase: sdeB_1 (AOT14_15820).
* 5'-S-Methyl-5'-thioinosine <=> S-Methyl-5-thio-D-ribose 1-phosphate. 5'-S-Methyl-5'-thioinosine + Orthophosphate <=> Hypoxanthine + S-Methyl-5-thio-D-ribose 1-phosphate (R09668, EC 2.4.2.44). Catalysed by 5'-methylthioinosine phosphorylase: mtaP (AOT14_13000).
* 2-Methylprop-2-enoyl-CoA <=> (S)-3-Hydroxyisobutyryl-CoA. 2-Methylprop-2-enoyl-CoA + H2O <=> (S)-3-Hydroxyisobutyryl-CoA (R04224, EC 4.2.1.17). Catalysed by 3-hydroxyacyl-CoA dehydrogenase / enoyl-CoA hydratase / 3-hydroxybutyryl-CoA epimerase: AOT14_12840.
* 2-Methylpropanoyl-CoA <=> [Dihydrolipoyllysine-residue (2-methylpropanoyl)transferase] S-(2-methylpropanoyl)dihydrolipoyllysine. 2-Methylpropanoyl-CoA + Enzyme N6-(dihydrolipoyl)lysine <=> CoA + [Dihydrolipoyllysine-residue (2-methylpropanoyl)transferase] S-(2-methylpropanoyl)dihydrolipoyllysine (R02662, EC 2.3.1.168). Catalysed by 2-oxoisovalerate dehydrogenase E2 component (dihydrolipoyl transacylase): AOT14_32850.
* (9Z,12Z,15Z)-Octadecatrienoic acid <=> Phosphatidylcholine. Phosphatidylcholine + H2O <=> 1-Acyl-sn-glycero-3-phosphocholine + (9Z,12Z,15Z)-Octadecatrienoic acid (R07859, EC 3.1.1.4). Catalysed by phospholipase A1/A2: AOT14_17350.
* (9Z,12Z,15Z)-Octadecatrienoic acid <=> Phosphatidylcholine. Phosphatidylcholine + H2O <=> 2-Acyl-sn-glycero-3-phosphocholine + (9Z,12Z,15Z)-Octadecatrienoic acid (R07860, EC 3.1.1.32). Catalysed by phospholipase A1/A2: AOT14_17350.
* D-Phenylalanine <=> Phenylpyruvate. D-Phenylalanine + H2O + Quinone <=> Phenylpyruvate + Ammonia + Hydroquinone (R01374, EC 1.4.5.1). Catalysed by D-amino-acid dehydrogenase: dadA_1 (AOT14_02860), dadA_2 (AOT14_07670).
* Phenylpyruvate <=> 2-Hydroxyphenylacetate. Phenylpyruvate + Oxygen <=> 2-Hydroxyphenylacetate + CO2 (R01372, EC 1.13.11.27). Catalysed by 4-hydroxyphenylpyruvate dioxygenase: hpd.
* 2-Phenylacetamide <=> Phenylacetic acid. 2-Phenylacetamide + H2O <=> Phenylacetic acid + Ammonia (R02540, EC 3.5.1.4). Catalysed by amidase: AOT14_08850.
* 3-Fumarylpyruvate <=> Fumarate + Pyruvate. 3-Fumarylpyruvate + H2O <=> Fumarate + Pyruvate (R01085, EC 3.7.1.20). Catalysed by fumarylpyruvate hydrolase: AOT14_27750.
* L-Phenylalanine <=> L-Tyrosine. Tetrahydrobiopterin + L-Phenylalanine + Oxygen <=> Dihydrobiopterin + L-Tyrosine + H2O (R01795, EC 1.14.16.1). Catalysed by phenylalanine-4-hydroxylase: phhA (AOT14_37130).
* Mandelonitrile <=> Prunasin. Prunasin + H2O <=> Mandelonitrile + D-Glucose (R02558, EC 3.2.1.21). Catalysed by beta-glucosidase: bglX (AOT14_00800).
* Prunasin <=> Amygdalin. Prunasin + D-Glucose <=> Amygdalin + H2O (R02985, EC 3.2.1.21). Catalysed by beta-glucosidase: bglX.
* Quercetin <=> Isoquercitrin. Isoquercitrin + H2O <=> Quercetin + beta-D-Glucose (R13065, EC 3.2.1.21). Catalysed by beta-glucosidase: bglX.
* Itaconate <=> Itaconyl-CoA. ATP + Itaconate + CoA <=> ADP + Orthophosphate + Itaconyl-CoA (R02404, EC 6.2.1.5). Catalysed by succinyl-CoA synthetase alpha subunit: sucD; succinyl-CoA synthetase beta subunit: sucC.
* D-Fructose 6-phosphate <=> D-Fructose 1,6-bisphosphate. Diphosphate + D-Fructose 6-phosphate <=> Orthophosphate + D-Fructose 1,6-bisphosphate (R00764, EC 2.7.1.90). Catalysed by ATP-dependent phosphofructokinase / diphosphate-dependent phosphofructokinase: pfk.
* GTP <=> GMP. GTP + H2O <=> GMP + Diphosphate (R00426, EC 3.6.1.9). Catalysed by nucleoside triphosphate diphosphatase: mazG.
* GTP <=> Guanosine 3'-diphosphate 5'-triphosphate. ATP + GTP <=> AMP + Guanosine 3'-diphosphate 5'-triphosphate (R00429, EC 2.7.6.5). Catalysed by GTP pyrophosphokinase: relA (AOT14_11340); GTP diphosphokinase / guanosine-3',5'-bis(diphosphate) 3'-diphosphatase: spoT (AOT14_28330).
* Guanosine 3'-diphosphate 5'-triphosphate <=> Guanosine 3',5'-bis(diphosphate). Guanosine 3'-diphosphate 5'-triphosphate + H2O <=> Guanosine 3',5'-bis(diphosphate) + Orthophosphate (R03409, EC 3.6.1.11, 3.6.1.40). Catalysed by exopolyphosphatase / guanosine-5'-triphosphate,3'-diphosphate pyrophosphatase: ppx (AOT14_09310).
* Guanosine 3',5'-bis(diphosphate) <=> GDP. Guanosine 3',5'-bis(diphosphate) + H2O <=> GDP + Diphosphate (R00336, EC 3.1.7.2). Catalysed by GTP diphosphokinase / guanosine-3',5'-bis(diphosphate) 3'-diphosphatase: spoT.
* GDP <=> GTP. GTP + Pyruvate <=> GDP + Phosphoenolpyruvate (R00430, EC 2.7.1.40). Catalysed by pyruvate kinase: pykA.
* GTP <=> 3',5'-Cyclic GMP. GTP <=> 3',5'-Cyclic GMP + Diphosphate (R00434, EC 4.6.1.1). Catalysed by adenylate cyclase: AOT14_12960.
* Guanine <=> GMP. GMP + Diphosphate <=> Guanine + 5-Phospho-alpha-D-ribose 1-diphosphate (R01229, EC 2.4.2.8). Catalysed by hypoxanthine phosphoribosyltransferase: hpt (AOT14_12990).
* Xanthine <=> Xanthosine 5'-phosphate. Xanthosine 5'-phosphate + Diphosphate <=> Xanthine + 5-Phospho-alpha-D-ribose 1-diphosphate (R02142, EC 2.4.2.8). Catalysed by hypoxanthine phosphoribosyltransferase: hpt.
* Xanthosine 5'-phosphate <=> Xanthosine. Xanthosine 5'-phosphate + H2O <=> Xanthosine + Orthophosphate (R02719, EC 3.1.3.5). Catalysed by 5'-nucleotidase: AOT14_22890; 5'/3'-nucleotidase: surE.
* dGTP <=> dGMP. dGTP + H2O <=> dGMP + Diphosphate (R01855, EC 3.6.1.-). Catalysed by XTP/dITP diphosphohydrolase: AOT14_28400.
* Deoxyguanosine <=> dGMP. dGMP + H2O <=> Deoxyguanosine + Orthophosphate (R01968, EC 3.1.3.5). Catalysed by 5'-nucleotidase: AOT14_22890; 5'/3'-nucleotidase: surE.
* GTP <=> dGTP. GTP + Formate <=> dGTP + CO2 + H2O (R11633, EC 1.1.98.6). Catalysed by ribonucleoside-triphosphate reductase (formate): AOT14_17910.
* Dihydrofolate <=> Folate. Dihydrofolate + NAD+ <=> Folate + NADH + H+ (R02235, EC 1.5.1.3). Catalysed by dihydrofolate reductase: folA.
* Folate <=> Tetrahydrofolate. Tetrahydrofolate + 2 NAD+ <=> Folate + 2 NADH + 2 H+ (R00937, EC 1.5.1.3). Catalysed by dihydrofolate reductase: folA.
* Tetrahydrofolate <=> 10-Formyltetrahydrofolate. 10-Formyltetrahydrofolate + H2O <=> Formate + Tetrahydrofolate (R00944, EC 3.5.1.10). Catalysed by formyltetrahydrofolate deformylase: purU (AOT14_34520).
* Folinic acid <=> 5,10-Methenyltetrahydrofolate. ATP + Folinic acid + H+ <=> ADP + Orthophosphate + 5,10-Methenyltetrahydrofolate (R02301, EC 6.3.3.2). Catalysed by 5-formyltetrahydrofolate cyclo-ligase: AOT14_28510.
* Tetrahydrofolate <=> 10-Formyltetrahydrofolate. L-Methionyl-tRNA + 10-Formyltetrahydrofolate <=> Tetrahydrofolate + N-Formylmethionyl-tRNA (R03940, EC 2.1.2.9). Catalysed by methionyl-tRNA formyltransferase: fmt (AOT14_01570).
* Tetrahydrofolate <=> 5,10-Methenyltetrahydrofolate. 5'-Phosphoribosylglycinamide + 5,10-Methenyltetrahydrofolate + H2O <=> 5'-Phosphoribosyl-N-formylglycinamide + Tetrahydrofolate (R04326, EC 2.1.2.2). Catalysed by phosphoribosylglycinamide formyltransferase 1: purN.
* Folate <=> Tetrahydrofolate. Tetrahydrofolate + 2 NADP+ <=> Folate + 2 NADPH + 2 H+ (R00940, EC 1.5.1.3). Catalysed by dihydrofolate reductase: folA.
* Dihydrofolate <=> Folate. Dihydrofolate + NADP+ <=> Folate + NADPH + H+ (R02236, EC 1.5.1.3). Catalysed by dihydrofolate reductase: folA.
* L-Methionine <=> Methanethiol. O-Acetyl-L-homoserine + Methanethiol <=> L-Methionine + Acetate (R00651, EC 2.5.1.49). Catalysed by O-acetylhomoserine (thiol)-lyase: cys1_2 (AOT14_10940).
* Thiosulfate <=> Sulfite. Thiosulfate + Cyanide ion <=> Sulfite + Thiocyanate (R01931, EC 2.8.1.1). Catalysed by thiosulfate/3-mercaptopyruvate sulfurtransferase: AOT14_24460.
* P1,P4-Bis(5'-adenosyl)tetraphosphate <=> ADP. P1,P4-Bis(5'-adenosyl)tetraphosphate + H2O <=> 2 ADP (R00125, EC 3.6.1.41). Catalysed by bis(5'-nucleosyl)-tetraphosphatase (symmetrical): apaH (AOT14_29480).
* AMP <=> Adenine. AMP + H2O <=> Adenine + D-Ribose 5-phosphate (R00182, EC 3.2.2.4). Catalysed by pyrimidine/purine-5'-nucleotide nucleosidase: AOT14_14140.
* AMP <=> Adenosine. ATP + Adenosine <=> ADP + AMP (R00185, EC 2.7.1.20). Catalysed by adenosine kinase: AOT14_06850.
* Adenosine <=> Adenine. Adenosine + Orthophosphate <=> Adenine + alpha-D-Ribose 1-phosphate (R01561, EC 2.4.2.1). Catalysed by purine-nucleoside/S-methyl-5'-thioadenosine phosphorylase / adenosine deaminase: AOT14_10750.
* AMP <=> Adenine. AMP + Diphosphate <=> Adenine + 5-Phospho-alpha-D-ribose 1-diphosphate (R00190, EC 2.4.2.7). Catalysed by adenine phosphoribosyltransferase: apt (AOT14_17060).
* ATP <=> AMP. ATP + H2O <=> AMP + Diphosphate (R00087, EC 3.6.1.9). Catalysed by nucleoside triphosphate diphosphatase: mazG.
* ATP <=> 3',5'-Cyclic AMP. ATP <=> 3',5'-Cyclic AMP + Diphosphate (R00089, EC 4.6.1.1). Catalysed by adenylate cyclase: AOT14_12960.
* dATP <=> dADP. dATP + Pyruvate <=> dADP + Phosphoenolpyruvate (R01138, EC 2.7.1.40). Catalysed by pyruvate kinase: pykA.
* dADP <=> dAMP. ATP + dAMP <=> ADP + dADP (R01547, EC 2.7.4.3). Catalysed by adenylate kinase: adk.
* dAMP <=> Deoxyadenosine. dAMP + H2O <=> Deoxyadenosine + Orthophosphate (R02088, EC 3.1.3.5). Catalysed by 5'-nucleotidase: AOT14_22890; 5'/3'-nucleotidase: surE.
* ATP <=> dATP. ATP + Formate <=> dATP + CO2 + H2O (R11634, EC 1.1.98.6). Catalysed by ribonucleoside-triphosphate reductase (formate): AOT14_17910.
* L-Methionine <=> L-Methionine S-oxide. L-Methionine + Thioredoxin disulfide + H2O <=> L-Methionine S-oxide + Thioredoxin (R02025, EC 1.8.4.14). Catalysed by L-methionine (R)-S-oxide reductase: AOT14_05950.
* Cob(I)yrinate a,c diamide <=> Adenosyl cobyrinate a,c diamide. Cob(I)yrinate a,c diamide + ATP <=> Adenosyl cobyrinate a,c diamide + Triphosphate (R05220, EC 2.5.1.17). Catalysed by cob(I)alamin adenosyltransferase: AOT14_29410.
* 1-(5'-Phosphoribosyl)-5-amino-4-imidazolecarboxamide <=> 5-Amino-4-imidazolecarboxyamide. 1-(5'-Phosphoribosyl)-5-amino-4-imidazolecarboxamide + Diphosphate <=> 5-Amino-4-imidazolecarboxyamide + 5-Phospho-alpha-D-ribose 1-diphosphate (R04378, EC 2.4.2.7). Catalysed by adenine phosphoribosyltransferase: apt.
* IMP <=> Hypoxanthine. IMP + Diphosphate <=> Hypoxanthine + 5-Phospho-alpha-D-ribose 1-diphosphate (R01132, EC 2.4.2.8). Catalysed by hypoxanthine phosphoribosyltransferase: hpt.
* Dimethylallyl diphosphate <=> tRNA containing 6-isopentenyladenosine. Dimethylallyl diphosphate + tRNA adenine <=> Diphosphate + tRNA containing 6-isopentenyladenosine (R01122, EC 2.5.1.75). Catalysed by tRNA dimethylallyltransferase: miaA (AOT14_14760).
* 3-Methyl-2-oxobutanoic acid <=> L-Valine. L-Valine + Pyruvate <=> 3-Methyl-2-oxobutanoic acid + L-Alanine (R01215, EC 2.6.1.66). Catalysed by alanine-synthesizing transaminase: AOT14_07600.
* 3-Methyl-2-oxobutanoic acid <=> L-Valine. L-Valine + H2O + NAD+ <=> 3-Methyl-2-oxobutanoic acid + Ammonia + NADH + H+ (R01434, EC 1.4.1.9). Catalysed by leucine dehydrogenase: vdh (AOT14_13170).
